One subsystem of iECO26_1355 (pascalaldo/bigg_models_data), a genome-scale metabolic model of an organism or community that the file does not name: 7 reactions and 2 genes.
The model file names no subsystems; reactions are grouped by the subsystem or pathway that their identifiers have in BiGG, VMH, KEGG or MetaCyc, so a group may be only a fragment of its pathway.

1. L-alanine reversible transport via proton symport (periplasm)
   L-Alanine [periplasm] + H+ [periplasm] ⇌ L-Alanine [cytosol] + H+ [cytosol]

2. L-aspartate transport in via proton symport (periplasm) reversible
   L-Aspartate [periplasm] + H+ [periplasm] ⇌ L-Aspartate [cytosol] + H+ [cytosol]

3. cytidine transport in via proton symport, reversible (periplasm)
   Cytidine [periplasm] + H+ [periplasm] ⇌ Cytidine [cytosol] + H+ [cytosol]
   Genes: ECO26_3458

4. glycine reversible transport via proton symport (periplasm)
   Glycine [periplasm] + H+ [periplasm] ⇌ Glycine [cytosol] + H+ [cytosol]

5. thymidine transport in via proton symport, reversible (periplasm)
   H+ [periplasm] + Thymidine [periplasm] ⇌ H+ [cytosol] + Thymidine [cytosol]
   Genes: ECO26_3458

6. uracil transport in via proton symport, reversible (periplasm)
   H+ [periplasm] + Uracil [periplasm] ⇌ H+ [cytosol] + Uracil [cytosol]
   Genes: ECO26_1244

7. uridine transport in via proton symport, reversible (periplasm)
   H+ [periplasm] + Uridine [periplasm] ⇌ H+ [cytosol] + Uridine [cytosol]
   Genes: ECO26_3458

Genes: ECO26_3458, ECO26_1244

Subsystem: Transport, periplasmatic